One subsystem of AGORA2 Salmonella enterica subsp enterica serovar Newport str SL254, a genome-scale metabolic model of Salmonella enterica subsp enterica serovar Newport str SL254, version 2.01: 84 reactions and 69 genes.

reaction | equation | compartment | EC | gene rule | PMID
2,3-Cyclic UMP 3-nucleotidohydrolase | 2,3-cyclic UMP(1-) + Water → 3-UMP(2-) + proton | cytosol | 3.1.4.16 | WP_000589393.1 or MB33_RS19045 | -
2,3-Cyclic CMP 3-nucleotidohydrolase | 2,3-Cyclic CMP + Water → 3-cmp + proton | cytosol | 3.1.4.16 | WP_000589393.1 or MB33_RS19045 | -
2,3-Cyclic AMP 3-nucleotidohydrolase | 2,3-Cyclic AMP + Water → 3-AMP(2-) + proton | cytosol | 3.1.4.16 | MB33_RS19045 or WP_000589393.1 | -
2,3-Cyclic GMP 3-nucleotidohydrolase | 2,3-Cyclic GMP + Water → 3-GMP + proton | cytosol | 3.1.4.16 | MB33_RS19045 or WP_000589393.1 | -
Adenylate Kinase | AMP + ATP ⇌ 2 ADP | cytosol | 2.7.4.3 | 423368.8.673_17.peg | -
Adentylate Kinase (GTP) | AMP + GTP ⇌ ADP + GDP | cytosol | 2.7.4.10, 2.7.4.4 | 423368.8.673_17.peg | -
Adenylate Cyclase | ATP → 3,5-cyclic AMP(1-) + Diphosphate | cytosol | 4.6.1.1 | (MB33_RS02695 or MB33_RS00580 or WP_000281718.1) or (MB33_RS02695 or MB33_RS00580 or WP_000281718.1) | -
3, 5-Cyclic-Nucleotide Phosphodiesterase | 3,5-cyclic AMP(1-) + Water → AMP + proton | cytosol | 3.1.4.17, 3.1.4.53 | MB33_RS02790 | -
ADPribose Diphosphatase | ADPribose + Water → AMP + 2 proton + alpha-D-Ribose 5-phosphate | cytosol | 3.6.1.13 | MB33_RS02780 | -
AMP nucleosidase | AMP + Water → Adenine + alpha-D-Ribose 5-phosphate | cytosol | 3.2.2.4 | MB33_RS08350 or WP_000428191.1 | -
Purine-Nucleoside Phosphorylase (Adenosine) | Adenosine + hydrogenphosphate ⇌ Adenine + alpha-D-Ribose 1-phosphate | cytosol | 2.4.2.1 | MB33_RS18310 or MB33_RS06295 or (WP_001119751.1 or WP_000224864.1) | -
Purine-Nucleoside Phosphorylase (Xanthosine) | hydrogenphosphate + xanthosine ⇌ alpha-D-Ribose 1-phosphate + Xanthine | cytosol | 2.4.2.-, 2.4.2.1 | MB33_RS18310 or MB33_RS06295 or (WP_000224864.1 or WP_001119751.1) | -
Ap4A hydrolase | P(1),P(4)-bis(5-adenosyl) tetraphosphate(4-) + Water → 2 ADP + 2 proton | cytosol | 3.6.1.41 | MB33_RS17710 | -
3, 5-Bisphosphate Nucleotidase | Water + adenosine 3,5-bismonophosphate(4-) → AMP + hydrogenphosphate | cytosol | 3.1.3.7, 3.1.3.97 | MB33_RS19040 | -
3,5-Cyclic-nucleotide 5-nucleotidohydrolase | 3,5-Cyclic nucleotide + Water ⇌ Nucleoside 5-phosphate | cytosol | - | MB33_RS02790 | -
ATPcytidine 5-Phosphotransferase | ATP + Cytidine → ADP + CMP + proton | cytosol | 2.7.1.213, 2.7.1.48 | MB33_RS07745 or WP_000132080.1 or (WP_001670246.1 or MB33_RS03885) | -
cytidine kinase (GTP) | Cytidine + GTP → CMP + GDP + proton | cytosol | 2.7.1.213, 2.7.1.48 | MB33_RS07745 or WP_000132080.1 or (MB33_RS03885 or WP_001670246.1) | -
Cytidylate Kinase (CMP) | ATP + CMP ⇌ ADP + CDP | cytosol | 2.7.4.14, 2.7.4.25 | WP_000125007.1 or MB33_RS13370 | -
adenylate kinase (CTP) | AMP + CTP ⇌ ADP + CDP | cytosol | - | 423368.8.673_17.peg | -
Nucleoside-Diphosphate Kinase (ATP:CDP) | ATP + CDP ⇌ ADP + CTP | cytosol | 2.7.4.6 | MB33_RS05780 or WP_000963846.1 | -
dCTP deaminase | CTP + Water + proton → Ammonium + UTP | cytosol | 3.5.4.13 | WP_001234783.1 or MB33_RS07750 | -
CTP Synthase (NH3) | ATP + Ammonium + UTP → ADP + CTP + 2 proton + hydrogenphosphate | cytosol | 6.3.4.2 | MB33_RS04035 or (MB33_RS02295 or WP_000207649.1) | -
ribonucleoside-triphosphate reductase (CTP) | CTP + Reduced thioredoxin → dCTP + Water + Oxidized thioredoxin | cytosol | 1.17.4.2 | MB33_RS18900 | -
adenylate kinase (dCTP) | AMP + dCTP ⇌ ADP + dCDP | cytosol | - | 423368.8.673_17.peg | -
Cytidylate Kinase (dCMP) | ATP + dCMP ⇌ ADP + dCDP | cytosol | 2.7.4.13, 2.7.4.14, 2.7.4.25 | MB33_RS13370 or WP_000125007.1 | -
Nucleoside-Diphosphate Kinase (ATP:dCDP) | ATP + dCDP ⇌ ADP + dCTP | cytosol | 2.7.4.6 | MB33_RS05780 or WP_000963846.1 | -
dCTP deaminase | dCTP + Water + proton → dUTP + Ammonium | cytosol | 3.5.4.13 | MB33_RS07750 or WP_001234783.1 | -
adenylate kinase (dUTP) | AMP + dUTP ⇌ ADP + dUDP | cytosol | - | 423368.8.673_17.peg | -
Nucleoside-Diphosphate Kinase (ATP:dUDP) | ATP + dUDP ⇌ ADP + dUTP | cytosol | 2.7.4.6 | MB33_RS05780 or WP_000963846.1 | -
ATP:dUMP Phosphotransferase | ATP + dUMP ⇌ ADP + dUDP | cytosol | 3.2.1.18 | WP_000046966.1 or MB33_RS21965 | -
UTPcytidine 5-phosphotransferase | Cytidine + UTP → CMP + proton + UDP | cytosol | 2.7.1.48 | MB33_RS07745 or WP_000132080.1 or (WP_001670246.1 or MB33_RS03885) | -
Nucleoside-Diphosphate Kinase (ATP:UDP) | ATP + UDP ⇌ ADP + UTP | cytosol | 2.7.4.6 | 423368.8.2795_16.peg | -
ribonucleoside-triphosphate reductase (UTP) | Reduced thioredoxin + UTP → dUTP + Water + Oxidized thioredoxin | cytosol | 1.17.4.2 | MB33_RS18900 | -
Uridine triphosphate:AMP phosphotransferase | AMP + UTP ⇌ ADP + UDP | cytosol | 2.7.4.10 | 423368.8.673_17.peg | -
Ribonucleoside-Diphosphate Reductase (CDP) | CDP + Reduced thioredoxin → dCDP + Water + Oxidized thioredoxin | cytosol | 1.17.4.1 | MB33_RS07030 or (MB33_RS04795 and MB33_RS04785 and MB33_RS04790) or MB33_RS07035 | -
Deoxyguanylate Kinase (dGMP:ATP) | ATP + dGMP ⇌ ADP + dGDP | cytosol | 2.7.4.12, 2.7.4.13, 2.7.4.8 | (MB33_RS21965 or WP_000046966.1) or (WP_000046966.1 or MB33_RS21965) | -
adenylate kinase (dGTP) | AMP + dGTP ⇌ ADP + dGDP | cytosol | - | 423368.8.673_17.peg | -
Nucleoside-Diphosphate Kinase (ATP:dGDP) | ATP + dGDP ⇌ ADP + dGTP | cytosol | 2.7.4.6 | MB33_RS05780 or WP_000963846.1 | -
Nucleoside triphosphate tripolyhydrolase | dGTP + Water → Deoxyguanosine + triphosphate(5-) | cytosol | 3.1.5.1 | WP_000146450.1 | -
adenylate kinase (Inorganic triphosphate) | AMP + triphosphate(5-) ⇌ ADP + Diphosphate | cytosol | 2.7.4.3 | MB33_RS23810 or MB33_RS15645 or WP_001220237.1 | -
Deoxyuridine Kinase (ATP:Deoxyuridine) | ATP + Deoxyuridine → ADP + dUMP + proton | cytosol | 2.7.1.145, 2.7.1.21 | (WP_000068097.1 or MB33_RS09725) or WP_001173663.1 | -
Thymidylate Synthase | dUMP + 5,10-Methylenetetrahydrofolate → 7,8-Dihydrofolate + dTMP | cytosol | 2.1.1.45 | 423368.8.3277_20.peg | -
DTMP Kinase | ATP + dTMP → ADP + dTDP | cytosol | 2.7.4.12, 2.7.4.13, 2.7.4.9 | MB33_RS12510 or WP_000535396.1 | -
adenylate kinase (dTTP) | AMP + dTTP ⇌ ADP + dTDP | cytosol | - | 423368.8.673_17.peg | -
Nucleoside-Diphosphate Kinase (ATP:dTDP) | ATP + dTDP ⇌ ADP + dTTP | cytosol | 2.7.4.6 | MB33_RS05780 or WP_000963846.1 | -
Deoxyuridine Phosphorylase | Deoxyuridine + hydrogenphosphate ⇌ 2-Deoxy-D-ribose 1-phosphate + uracil | cytosol | 2.4.2.1, 2.4.2.2, 2.4.2.3, 2.4.2.4 | MB33_RS18310 or (WP_001119751.1 or WP_000224864.1) | -
guanosine-5-triphosphate,3-diphosphate diphosphatase | Guanosine 3-diphosphate 5-triphosphate + Water → proton + hydrogenphosphate + Guanosine 3,5-bis(diphosphate) | cytosol | 3.6.1.40 | MB33_RS00455 or WP_001089447.1 | -
guanosine-3,5-bis(diphosphate) 3-diphosphatase | Water + Guanosine 3,5-bis(diphosphate) → GDP + Diphosphate | cytosol | 3.1.7.2 | MB33_RS03990 or MB33_RS21975 | -
Inosine hydrolase | Water + Inosine → Hypoxanthine + D-ribose | cytosol | 3.2.2.8 | MB33_RS17895 | -
Nucleoside-Diphosphate Kinase (ATP:GDP) | ATP + GDP ⇌ ADP + GTP | cytosol | 2.7.4.6 | MB33_RS05780 or WP_000963846.1 | -
Nucleoside-Diphosphate Kinase (ATP:DIDP) | ATP + dIDP ⇌ ADP + dITP(4-) | cytosol | 2.7.4.6 | WP_000963846.1 | -
ATP:nucleoside-phosphate phosphotransferase | ATP + Nucleoside phosphate ⇌ ADP + Nucleoside diphosphate | cytosol | - | MB33_RS21965 or WP_000046966.1 | -
5-Nucleotidase (dAMP) | dAMP(2-) + Water → 2-deoxyadenosine + hydrogenphosphate | cytosol | 3.1.3.5, 3.1.3.89 | MB33_RS15615 or MB33_RS17985 or MB33_RS01385 | -
Deoxyadenosine Deaminase | 2-deoxyadenosine + Water + proton → Deoxyinosine + Ammonium | cytosol | 3.5.4.4 | MB33_RS11170 or WP_000565571.1 | -
5-Nucleotidase (AMP) | AMP + Water → Adenosine + hydrogenphosphate | cytosol | 3.1.3.5 | MB33_RS17985 or MB33_RS01385 or MB33_RS15615 | -
Adenosine Kinase | Adenosine + ATP → ADP + AMP + proton | cytosol | 2.7.1.20, 2.7.1.74 | MB33_RS17430 or WP_001270913.1 | -
5-Nucleotidase (dGMP) | dGMP + Water → Deoxyguanosine + hydrogenphosphate | cytosol | 3.1.3.5, 3.1.3.89 | MB33_RS17985 or MB33_RS01385 or MB33_RS15615 | -
3, 5-Cyclic-Nucleotide Phosphodiesterase | 3,5-cyclic GMP(1-) + Water → GMP + proton | cytosol | 3.1.4.17, 3.1.4.35 | MB33_RS02790 | -
Guanylate Kinase (GMP:ATP) | ATP + GMP ⇌ ADP + GDP | cytosol | 2.7.4.8 | (WP_000046966.1 or MB33_RS21965) or (MB33_RS21965 or WP_000046966.1) | -
guanylate kinase (GMPdATP) | dATP + GMP ⇌ dADP + GDP | cytosol | 2.7.4.8 | WP_000046966.1 or MB33_RS21965 | -
adenylate kinase (dATP) | AMP + dATP ⇌ ADP + dADP | cytosol | - | 423368.8.673_17.peg | -
Nucleoside-Diphosphate Kinase (ATP:dADP) | ATP + dADP ⇌ ADP + dATP | cytosol | 2.7.4.6 | MB33_RS05780 or WP_000963846.1 | -
ATP:AMP Phosphotransferase Ec:2.7.4.11 | ATP + dAMP(2-) ⇌ ADP + dADP | cytosol | 2.7.4.11 | WP_001220237.1 or MB33_RS15645 or MB33_RS23810 | -
GMP Reductase | GMP + 2 proton + Nicotinamide adenine dinucleotide phosphate - reduced → IMP + Nicotinamide adenine dinucleotide phosphate + Ammonium | cytosol | 1.7.1.7 | 423368.8.311.peg | -
Adenylosuccinate Synthase | L-aspartate + GTP + IMP → N6-(1,2-Dicarboxyethyl)-AMP + GDP + 2 proton + hydrogenphosphate | cytosol | 6.3.4.4 | 423368.8.4692.peg | -
IMP Dehydrogenase | Water + IMP + Nicotinamide adenine dinucleotide → proton + Nicotinamide adenine dinucleotide - reduced + Xanthosine 5-phosphate | cytosol | 1.1.1.205 | 423368.8.2778_19.peg | -
GMP Synthase | ATP + L-glutamine + Water + Xanthosine 5-phosphate → AMP + L-glutamate + GMP + 2 proton + Diphosphate | cytosol | 6.3.5.2 | 423368.8.2779_17.peg | -
5-Nucleotidase (GMP) | GMP + Water → Guanosine + hydrogenphosphate | cytosol | 3.1.3.5 | MB33_RS01385 or MB33_RS17985 or MB33_RS15615 | -
Guanosine ribohydrolase | Guanosine + Water → Guanine + D-ribose | cytosol | 3.2.2.1 | MB33_RS17895 | -
guanosine kinase | ATP + Guanosine → ADP + GMP + proton | cytosol | 2.7.1.73 | MB33_RS15630 | -
Guanosine Aminohydrolase | Guanosine + Water + proton ⇌ Ammonium + xanthosine | cytosol | 3.5.4.15 | MB33_RS07975 | -
Xanthosine hydrolase | Water + xanthosine → D-ribose + Xanthine | cytosol | 3.2.2.8 | MB33_RS17895 | -
5-Nucleotidase (XMP) | Water + Xanthosine 5-phosphate → hydrogenphosphate + xanthosine | cytosol | 3.1.3.5 | MB33_RS15615 or MB33_RS01385 or MB33_RS17985 | -
Ribonucleoside-Diphosphate Reductase (ADP) | ADP + Reduced thioredoxin → dADP + Water + Oxidized thioredoxin | cytosol | 1.17.4.1 | MB33_RS07030 or (MB33_RS04785 and MB33_RS04795 and MB33_RS04790) or MB33_RS07035 | -
Ribonucleoside-Diphosphate Reductase (GDP) | GDP + Reduced thioredoxin → dGDP + Water + Oxidized thioredoxin | cytosol | 1.17.4.1 | MB33_RS07030 or (MB33_RS04790 and MB33_RS04795 and MB33_RS04785) or MB33_RS07035 | -
Ribonucleoside-Diphosphate Reductase (UDP) | Reduced thioredoxin + UDP → dUDP + Water + Oxidized thioredoxin | cytosol | 1.17.4.1 | MB33_RS07030 or (MB33_RS04795 and MB33_RS04785 and MB33_RS04790) or MB33_RS07035 | -
ribonucleoside-triphosphate reductase (ATP) | ATP + Reduced thioredoxin → dATP + Water + Oxidized thioredoxin | cytosol | 1.17.4.2 | MB33_RS18900 | -
ribonucleoside-triphosphate reductase (GTP) | GTP + Reduced thioredoxin → dGTP + Water + Oxidized thioredoxin | cytosol | 1.17.4.2 | MB33_RS18900 | -
Sulfate Adenylyltransferase | ATP + proton + sulfate → 5-adenylyl sulfate(2-) + Diphosphate | cytosol | 2.7.7.4 | 423368.8.3193_9.peg or 423368.8.3194_10.peg | -
Adenylyl-Sulfate Kinase | 5-adenylyl sulfate(2-) + ATP → ADP + proton + Phosphoadenosine phosphosulfate | cytosol | 2.7.1.25 | 423368.8.3192.peg | -
Thymidine Kinase (ATP:Thymidine) | ATP + Thymidine → ADP + dTMP + proton | cytosol | 2.7.1.145, 2.7.1.21 | (WP_000068097.1 or MB33_RS09725) or WP_001173663.1 | -
UMP Kinase | ATP + UMP ⇌ ADP + UDP | cytosol | 2.7.4.14, 2.7.4.22, 2.7.4.4 | (WP_001220237.1 or MB33_RS15645 or MB33_RS23810) or (MB33_RS21965 or WP_000046966.1) | -
ITPcytidine 5-phosphotransferase | Cytidine + ITP(3-) → CMP + proton + IDP(3-) | cytosol | 2.7.4.14 | (WP_000125007.1 or MB33_RS13370) or (MB33_RS03885 or WP_001670246.1) | -
Nucleoside-Diphosphate Kinase (ATP:IDP) | ATP + IDP(3-) ⇌ ADP + ITP(3-) | cytosol | 2.7.4.6 | MB33_RS05780 or WP_000963846.1 | -

Genes: WP_000589393.1, MB33_RS19045, 423368.8.673_17.peg, MB33_RS23810, MB33_RS15645, WP_001220237.1, MB33_RS02695, MB33_RS00580, WP_000281718.1, MB33_RS17430, WP_001270913.1, MB33_RS02780, 423368.8.3192.peg, 423368.8.4692.peg, MB33_RS08350, WP_000428191.1, MB33_RS17710, MB33_RS19040, MB33_RS02790, MB33_RS04035, MB33_RS02295, WP_000207649.1, MB33_RS07745, WP_000132080.1, WP_001670246.1, MB33_RS03885, WP_000125007.1, MB33_RS13370, MB33_RS11170, WP_000565571.1, MB33_RS07750, WP_001234783.1, MB33_RS21965, WP_000046966.1, MB33_RS12510, WP_000535396.1, WP_000068097.1, MB33_RS09725, WP_001173663.1, MB33_RS18310, WP_001119751.1, WP_000224864.1, 423368.8.311.peg, 423368.8.2779_17.peg, MB33_RS17895, MB33_RS15630, MB33_RS00455, WP_001089447.1, 423368.8.2778_19.peg, MB33_RS05780, WP_000963846.1, 423368.8.2795_16.peg, MB33_RS15615, MB33_RS01385, MB33_RS17985, WP_000146450.1, MB33_RS03990, MB33_RS21975, MB33_RS06295, MB33_RS07030, MB33_RS04785, MB33_RS04795, MB33_RS04790, MB33_RS07035, MB33_RS18900, 423368.8.3193_9.peg, 423368.8.3194_10.peg, 423368.8.3277_20.peg, MB33_RS07975

Subsystem: Nucleotide interconversion